Brassinosteroid biosynthesis in Mycobacterium sp. (strain KMS)
Subsystem of Path2Models BMID000000141926, a genome-scale metabolic model of Mycobacterium sp. (strain KMS). It holds 1 reaction and 1 gene.
The model assigns no subsystems; reactions are grouped by the KEGG pathway of their KEGG reaction, so a group may be only a fragment of its pathway. Arrows are two-way because the pipeline did not curate directions.

1. 3-beta-hydroxysteroid dehydrogenase (MNXR17287_i), EC 1.1.1.-, 1.1.1.145
   H(+) + NADH(2-) + campest-4-en-3-one <=> campest-4-en-3beta-ol + NAD(+)  (intracellular)
   Genes: MetaCyc_GH4X_4224_MONOMER